AGORA 1.03 Clostridium celatum DSM 1785: Tryptophan metabolism
Organism: Clostridium celatum DSM 1785
5 reactions and 3 genes.

1. Acetyl Coenzyme A C-Acetyltransferase (ACACT1r), EC 2.3.1.9
   2 Acetyl-CoA ⇌ Acetoacetyl-CoA + CoA  (cytosol)
   Genes: g.32222.CDS.1864

2. tryptophan synthase (indoleglycerol phosphate) (TRPS1), EC 4.2.1.20
   C-(3-Indolyl)-glycerol 3-phosphate + L-serine → Glyceraldehyde 3-phosphate + H2O + L-tryptophan  (cytosol)
   Genes: g.32222.CDS.2134

3. tryptophan transaminase (TRPTA), EC 2.6.1.27
   2-Oxoglutarate + L-tryptophan ⇌ L-glutamate(1-) + Indolepyruvate  (cytosol)
   Genes: 545697.3.peg.2525

4. tryptophan synthase (indoleglycerol phosphate) (TRPS3), EC 4.1.2.8, 4.2.1.20
   C-(3-Indolyl)-glycerol 3-phosphate → Glyceraldehyde 3-phosphate + Indole  (cytosol)
   Genes: g.32222.CDS.2134

5. tryptophan synthase (indole) (TRPS2), EC 4.2.1.122, 4.2.1.20
   Indole + L-serine → H2O + L-tryptophan  (cytosol)
   Genes: g.32222.CDS.2134

Genes: g.32222.CDS.1864, g.32222.CDS.2134, 545697.3.peg.2525